One subsystem of AGORA 1.03 Clostridium leptum DSM 753, a genome-scale metabolic model of Clostridium leptum DSM 753: 3 reactions and 2 genes.

- ATP + GTP => AMP + Guanosine 3-diphosphate 5-triphosphate + proton in the cytosol. GTP diphosphokinase (EC 2.7.6.5), encoded by 428125.8.peg.2405.
- ATP + Riboflavin => ADP + FMN + proton in the cytosol. Riboflavin Kinase (EC 2.7.1.26), encoded by 428125.8.peg.1363.
- ATP + FMN + proton => Flavin adenine dinucleotide oxidized + Diphosphate in the cytosol. FMN Adenylyltransferase (EC 2.7.7.2), encoded by 428125.8.peg.1363.

Genes: 428125.8.peg.1363, 428125.8.peg.2405

Subsystem: Vitamin B2 metabolism